PWY1ZNC-1 in an organism or community that the file does not name
Subsystem of bin_169 (David-Lee86/min-com-choc), a genome-scale metabolic model of an organism or community that the file does not name. It holds 4 reactions and 6 genes.

1. ATP:sulfate adenylyltransferase (SULFATE-ADENYLYLTRANS-RXN)
   H+ + sulfate + ATP → adenosine 5'-phosphosulfate + diphosphate  (cytosol)
   Genes: (bin_169_contig17_10814_11008_+) or (bin_169_contig17_9663_10832_+) or (bin_169_contig17_8744_9652_+)

2. ATP:adenylylsulfate 3'-phosphotransferase (ADENYLYLSULFKIN-RXN)
   adenosine 5'-phosphosulfate + ATP → H+ + 3'-phosphoadenylyl-sulfate + ADP  (cytosol)
   Genes: bin_169_contig17_11087_11641_+

3. 1.8.4.8-RXN
   3'-phosphoadenylyl-sulfate + a reduced thioredoxin → adenosine 3',5'-bisphosphate + sulfite + an oxidized thioredoxin + 2 H+  (cytosol)
   Genes: bin_169_contig17_4952_5686_+

4. sulfite reductase (ferredoxin) (SULFITE-REDUCTASE-FERREDOXIN-RXN)
   sulfite + 6 a reduced ferredoxin [iron-sulfur] cluster + 8 H+ → hydrogen sulfide + 6 an oxidized ferredoxin [iron-sulfur] cluster + 3 H2O  (cytosol)
   Genes: bin_169_contig17_3231_4955_+